Glutathione metabolism in an organism or community that the file does not name
Subsystem of 352_or_mb1_mdr_rdr_dp_mb2_lib_bz_fix (JorgeAEP/JorgeEspejel_MasterThesis), a genome-scale metabolic model of an organism or community that the file does not name. It holds 4 reactions and 4 genes.
The model file names no subsystems; reactions are grouped by the subsystem or pathway that their identifiers have in BiGG, VMH, KEGG or MetaCyc, so a group may be only a fragment of its pathway.

1. Glutathione peroxidase (GTHPe), EC 1.11.1.9
   2 Reduced glutathione + Hydrogen peroxide => Oxidized glutathione + 2 H2O  (extracellular space)
   Genes: HDIOOA_02887

2. Glutathione peridoxase (GTHPi), EC 1.11.1.9
   2 Reduced glutathione + Hydrogen peroxide => Oxidized glutathione + 2 H2O  (cytosol)
   Genes: HDIOOA_02887 or HDIOOA_03291

3. Glutathione hydralase (periplasmic) (GTHRDH_syn), EC 3.4.19.13
   Reduced glutathione + H2O => Cys Gly + L-Glutamate  (cytosol)
   Genes: HDIOOA_01313

4. 5-Oxoproline amidohydrolase (ATP-hydrolysing) (ir) (OPAH), EC 3.5.2.9
   5-Oxoproline + ATP + 2 H2O => ADP + L-Glutamate + H+ + Phosphate  (cytosol)
   Genes: HDIOOA_04561

Genes: HDIOOA_02887, HDIOOA_03291, HDIOOA_01313, HDIOOA_04561